Path2Models BMID000000141094: Reactions with no subsystem (part 7 of 8)
Organism: Burkholderia cepacia (strain J2315 / LMG 16656)
1025 reactions and 943 genes.

775. MNXR37956_i, EC 2.4.-.-
   H(+) + ADP + glucosyl-(heptosyl)3-Kdo2-lipid A-phosphate ⇌ ADP-L-glycero-beta-D-manno-heptose + glucosyl-(heptosyl)2-Kdo2-lipid A-phosphate  (intracellular)

776. MNXR37955_i, EC 2.7.1.-
   H(+) + ADP + glucosyl-(heptosyl)2-Kdo2-lipid A-phosphate ⇌ ATP + glucosyl-(heptosyl)2-Kdo2-lipid A  (intracellular)

777. MNXR63878_i, EC 2.4.1.-
   H(+) + UDP + glucosyl-(heptosyl)2-Kdo2-lipid A ⇌ UDP-D-glucose(2-) + (heptosyl)2-Kdo2-lipid A  (intracellular)

778. MNXR37951_i, EC 2.-.-.-
   H(+) + ADP + (heptosyl)2-Kdo2-lipid A ⇌ ADP-L-glycero-beta-D-manno-heptose + heptosyl-Kdo2-lipid A  (intracellular)
   Genes: MetaCyc_GJI4_995_MONOMER

779. MNXR37953_i, EC 2.4.-.-
   2 H(+) + ADP-L-glycero-beta-D-manno-heptose + Kdo2-lipid A(6-) ⇌ ADP + heptosyl-Kdo2-lipid A  (intracellular)
   Genes: MetaCyc_GJI4_3193_MONOMER

780. MNXR61899_i, EC 2.4.1.12
   cellulose + UDP ⇌ cellulose + UDP-D-glucose(2-)  (intracellular)
   Genes: MetaCyc_GJI4_1411_MONOMER or MetaCyc_GJI4_1417_MONOMER

781. MNXR49662_i, EC 3.2.1.4
   cellodextrin ⇌ cellulose + H2O  (intracellular)
   Genes: MetaCyc_GJI4_4913_MONOMER or MetaCyc_GJI4_1412_MONOMER

782. MNXR63596_i, EC 1.8.4.11
   thioredoxin + a protein-L-methionine-(S)-S-oxide ⇌ thioredoxin disulfide + H2O + L-methionine zwitterion  (intracellular)
   Genes: MetaCyc_GJI4_7207_MONOMER or MetaCyc_GJI4_7209_MONOMER or MetaCyc_GJI4_2017_MONOMER or MetaCyc_GJI4_2840_MONOMER

783. MNXR61474_i, EC 1.8.4.12
   thioredoxin + a protein-L-methionine-(R)-S-oxide ⇌ thioredoxin disulfide + H2O + L-methionine zwitterion  (intracellular)
   Genes: MetaCyc_GJI4_7207_MONOMER or MetaCyc_GJI4_2017_MONOMER or MetaCyc_GJI4_2840_MONOMER

784. 2'-Deoxyribonucleoside diphosphate:oxidized-thioredoxin 2'-oxidoreductase, EC 1.17.4.1
   thioredoxin + ribonucleoside diphosphate ⇌ thioredoxin disulfide + H2O + 2'-deoxyribonucleoside diphosphate  (intracellular)
   Genes: MetaCyc_GJI4_3509_MONOMER or MetaCyc_GJI4_3508_MONOMER
   KEGG R04294

785. MNXR64198_i
   thioredoxin ⇌ thioredoxin disulfide + 2 e(-)  (intracellular)

786. MNXR61806_i, EC 3.4.24.32, 3.5.1.28
   H2O + peptidoglycan ⇌ N-acetylmuramate + a peptide  (intracellular)
   Genes: MetaCyc_GJI4_1584_MONOMER or MetaCyc_GJI4_2832_MONOMER

787. MNXR61783_i, EC 3.4.21.83, 3.4.24.16, 3.4.24.70
   oligopeptide ⇌ a peptide  (intracellular)
   Genes: MetaCyc_GJI4_2259_MONOMER or MetaCyc_GJI4_885_MONOMER or MetaCyc_GJI4_2122_MONOMER

788. MNXR61807_i, EC 3.4.24.-, 3.4.24.55, 3.4.24.76, 3.4.24.77
   H2O + protein polypeptide chain ⇌ a peptide  (intracellular)
   Genes: MetaCyc_GJI4_885_MONOMER or MetaCyc_GJI4_2122_MONOMER

789. MNXR61754_i, EC 3.4.14.11
   H2O + protein polypeptide chain ⇌ a peptide + dipeptide  (intracellular)
   Genes: MetaCyc_GJI4_6010_MONOMER

790. MNXR61801_i, EC 3.4.23.43
   a cleaved type IV prepillin + a peptide ⇌ a type IV prepillin  (intracellular)
   Genes: MetaCyc_GJI4_3528_MONOMER

791. MNXR61740_i, EC 3.4.11.10, 3.4.11.24
   an L-amino acid + a peptide ⇌ a peptide  (intracellular)
   Genes: MetaCyc_GJI4_5939_MONOMER

792. MNXR61958_i, EC 2.3.2.2
   5-L-glutamyl amino acid + a peptide ⇌ a (5-L-glutamyl)-L-peptide + an L-amino acid  (intracellular)
   Genes: MetaCyc_GJI4_7239_MONOMER or MetaCyc_GJI4_956_MONOMER or MetaCyc_GJI4_4934_MONOMER or MetaCyc_GJI4_5584_MONOMER

793. MNXR36924_i, EC 3.4.13.21
   an L-amino acid + L-aspartate(1-) ⇌ a dipetide with aspartate at N-terminal + H2O  (intracellular)
   Genes: MetaCyc_GJI4_5956_MONOMER

794. MNXR61739_i, EC 3.4.11.1, 3.4.11.14, 3.4.11.16, 3.4.11.9, 3.4.16.5, 3.4.17.1, 3.4.17.18, 3.4.17.19
   H2O + a peptide ⇌ an L-amino acid + a peptide  (intracellular)
   Genes: MetaCyc_GJI4_3411_MONOMER or MetaCyc_GJI4_2731_MONOMER

795. MNXR61809_i, EC 3.4.24.57
   H2O + a O-sialoglycoprotein ⇌ a peptide  (intracellular)
   Genes: MetaCyc_GJI4_4534_MONOMER

796. L-Leucyl-tRNA:protein leucyltransferase, EC 2.3.2.6
   Leu-tRNA(Leu) + protein polypeptide chain ⇌ L-leucyl-protein + polynucleotide  (intracellular)
   Genes: MetaCyc_GJI4_1640_MONOMER
   KEGG R03813

797. MNXR61873_i, EC 3.1.1.29
   H2O + N-substituted aminoacyl-tRNA ⇌ an N-substituted amino acid + polynucleotide  (intracellular)
   Genes: MetaCyc_GJI4_825_MONOMER

798. MNXR63853_i
   polynucleotide ⇌ tRNA containing 5,6-dihydrouridine  (intracellular)
   Genes: MetaCyc_GJI4_1653_MONOMER

799. MNXR63935_i, EC 2.5.1.75
   Dimethylallyl diphosphate + polynucleotide ⇌ diphosphate(3-) + a tRNA containing N6-dimethylallyladenosine  (intracellular)
   Genes: MetaCyc_GJI4_3337_MONOMER

800. MNXR20176_i, EC 6.3.4.15
   a biotinylated [BCCP monomer] + diphosphate(3-) + AMP ⇌ a [biotin-carboxyl-carrier protein monomer] + ATP + biotin  (intracellular)
   Genes: MetaCyc_GJI4_722_MONOMER

801. Biotin:apo-[propionyl-CoA:carbon-dioxide ligase (ADP-forming)], EC 6.3.4.10
   diphosphate(3-) + AMP + [propionyl-CoA:carbon-dioxide ligase (ADP-forming)] ⇌ apo-[propionyl-CoA:carbon-dioxide ligase (ADP-forming)] + ATP + biotin  (intracellular)
   Genes: MetaCyc_GJI4_722_MONOMER
   KEGG R04582

802. Biotin:apo[methylmalonyl-CoA:pyruvate carboxyltransferase] ligase (AMP-forming), EC 6.3.4.11, 6.3.4.9
   ATP + biotin + a calmodulin L-lysine ⇌ diphosphate(3-) + AMP + [3-methylcrotonoyl-CoA:carbon-dioxide ligase(ADP-forming)]  (intracellular)
   Genes: MetaCyc_GJI4_722_MONOMER
   KEGG R04563, R04604

803. MNXR20058_i, EC 6.3.4.9
   diphosphate(3-) + AMP + [methylmalonyl-CoA:pyruvate carboxytransferase] ⇌ a apo-[methylmalonyl-CoA:pyruvate carboxytransferase] + ATP + biotin  (intracellular)
   Genes: MetaCyc_GJI4_722_MONOMER

804. MNXR64146_i, EC 6.2.1.-
   diphosphate(3-) + AMP + a (R)-2-hydroxy straight chain 2,3,4-saturated fatty acyl CoA ⇌ CoA + ATP + a (R)-2-hydroxy straight chain 2,3,4-saturated fatty acid  (intracellular)

805. MNXR63196_i, EC 6.3.4.19
   2 H(+) + diphosphate(3-) + AMP + a [tRNAIle2]-2-lysidine34 ⇌ a [tRNAIle2]-cytidine34 + ATP + L-lysinium(1+)  (intracellular)
   Genes: MetaCyc_GJI4_2195_MONOMER

806. diphosphate phosphohydrolase, EC 3.6.1.1
   H(+) + 2 phosphate ⇌ diphosphate(3-) + H2O  (intracellular)
   Genes: MetaCyc_GJI4_2677_MONOMER
   KEGG R00004

807. MNXR22341_i, EC 6.2.1.3
   diphosphate(3-) + AMP + 3-[(3aS,4S,7aS)-7a-methyl-1,5-dioxo-octahydro-1H-inden-4-yl]propanoyl-CoA ⇌ CoA + ATP + 9,17-dioxo-1,2,3,4,10,19-hexanorandrostan-5-oate  (intracellular)
   Genes: MetaCyc_GJI4_7098_MONOMER or MetaCyc_GJI4_5049_MONOMER or MetaCyc_GJI4_5268_MONOMER or MetaCyc_GJI4_47_MONOMER or MetaCyc_GJI4_1567_MONOMER or MetaCyc_GJI4_2015_MONOMER or MetaCyc_GJI4_6432_MONOMER or MetaCyc_GJI4_3555_MONOMER

808. MNXR55347_i, EC 6.2.1.3
   diphosphate(3-) + AMP + α-linolenoyl-CoA ⇌ CoA + ATP + alpha-linolenate  (intracellular)
   Genes: MetaCyc_GJI4_7098_MONOMER or MetaCyc_GJI4_5049_MONOMER or MetaCyc_GJI4_5268_MONOMER or MetaCyc_GJI4_47_MONOMER or MetaCyc_GJI4_1567_MONOMER or MetaCyc_GJI4_2015_MONOMER or MetaCyc_GJI4_6432_MONOMER or MetaCyc_GJI4_3555_MONOMER

809. Deoxynucleoside triphosphate:DNA deoxynucleotidyltransferase, EC 2.7.7.31, 2.7.7.49, 2.7.7.7
   2'-deoxyribonucleoside triphosphate + DNA ⇌ diphosphate(3-) + DNA  (intracellular)
   Genes: MetaCyc_GJI4_7266_MONOMER or MetaCyc_GJI4_3766_MONOMER or MetaCyc_GJI4_1999_MONOMER or MetaCyc_GJI4_2260_MONOMER or MetaCyc_GJI4_2730_MONOMER or MetaCyc_GJI4_3078_MONOMER or MetaCyc_GJI4_3451_MONOMER or MetaCyc_GJI4_4525_MONOMER or MetaCyc_GJI4_450_MONOMER or MetaCyc_GJI4_797_MONOMER or MetaCyc_GJI4_1284_MONOMER or MetaCyc_GJI4_1933_MONOMER or MetaCyc_GJI4_2464_MONOMER or MetaCyc_GJI4_6598_MONOMER
   KEGG R00379

810. MNXR36914_i, EC 3.2.2.23
   DNA + 2,6-diamino-5-formamido-4-hydroxypyrimidine ⇌ a DNA containing ring-opened 7-methylguanine + H2O  (intracellular)
   Genes: MetaCyc_GJI4_831_MONOMER

811. MNXR61738_i, EC 3.2.2.21
   DNA + an alkylated nucleobase ⇌ an alkylated DNA + H2O  (intracellular)
   Genes: MetaCyc_GJI4_854_MONOMER or MetaCyc_GJI4_466_MONOMER

812. MNXR61647_i, EC 3.1.21.7
   H2O + DNA ⇌ a 5'-phospho terminated DNA + a 3'-hydroxy terminated DNA  (intracellular)
   Genes: MetaCyc_GJI4_1998_MONOMER

813. MNXR61655_i, EC 3.1.26.4
   H2O + a RNA-DNA hybrid ⇌ DNA + a nucleoside monophosphate  (intracellular)
   Genes: MetaCyc_GJI4_1285_MONOMER or MetaCyc_GJI4_2115_MONOMER

814. MNXR36848_i, EC 3.1.13.1
   a nucleoside monophosphate ⇌ RNase II degradation substrate mRNA  (intracellular)
   Genes: MetaCyc_GJI4_4638_MONOMER or MetaCyc_GJI4_5808_MONOMER or MetaCyc_GJI4_1582_MONOMER or MetaCyc_GJI4_2449_MONOMER or MetaCyc_GJI4_3494_MONOMER

815. MNXR38004_i, EC 3.1.13.1
   a nucleoside monophosphate ⇌ mutated tRNA  (intracellular)
   Genes: MetaCyc_GJI4_3494_MONOMER

816. MNXR37998_i, EC 3.1.13.1
   a tRNA precursor with a 5' extension and a long 3' trailer ⇌ a tRNA precursor with a 5' extension and a short 3' extension + a nucleoside monophosphate  (intracellular)
   Genes: MetaCyc_GJI4_4638_MONOMER or MetaCyc_GJI4_5808_MONOMER or MetaCyc_GJI4_1582_MONOMER or MetaCyc_GJI4_2449_MONOMER or MetaCyc_GJI4_3494_MONOMER

817. MNXR19665_i, EC 3.1.26.5
   a tRNA precursor with a 5' extension and a short 3' extension ⇌ a single-stranded RNA + a tRNA precursor with a short 3' extension  (intracellular)
   Genes: MetaCyc_GJI4_4638_MONOMER or MetaCyc_GJI4_5808_MONOMER or MetaCyc_GJI4_1582_MONOMER or MetaCyc_GJI4_2449_MONOMER or MetaCyc_GJI4_453_MONOMER

818. MNXR19663_i, EC 3.1.26.3
   RNase III mRNA processing substrate ⇌ RNase III processing product mRNA + 2 a single-stranded RNA  (intracellular)
   Genes: MetaCyc_GJI4_4638_MONOMER or MetaCyc_GJI4_5808_MONOMER or MetaCyc_GJI4_1582_MONOMER or MetaCyc_GJI4_2449_MONOMER or MetaCyc_GJI4_1035_MONOMER or MetaCyc_GJI4_2923_MONOMER

819. MNXR24308_i, EC 3.1.26.5
   a tRNA precursor with a 5' extension ⇌ a single-stranded RNA + an uncharged tRNA  (intracellular)
   Genes: MetaCyc_GJI4_4638_MONOMER or MetaCyc_GJI4_5808_MONOMER or MetaCyc_GJI4_1582_MONOMER or MetaCyc_GJI4_2449_MONOMER or MetaCyc_GJI4_453_MONOMER

820. MNXR19661_i, EC 3.1.26.12
   RNase E degradation substrate mRNA ⇌ a single-stranded RNA  (intracellular)
   Genes: MetaCyc_GJI4_4638_MONOMER or MetaCyc_GJI4_5808_MONOMER or MetaCyc_GJI4_1012_MONOMER or MetaCyc_GJI4_1582_MONOMER or MetaCyc_GJI4_2449_MONOMER or MetaCyc_GJI4_2946_MONOMER

821. MNXR24321_i, EC 3.1.26.12
   RNase E mRNA processing substrate ⇌ RNase E processing product mRNA + a single-stranded RNA  (intracellular)
   Genes: MetaCyc_GJI4_4638_MONOMER or MetaCyc_GJI4_5808_MONOMER or MetaCyc_GJI4_1012_MONOMER or MetaCyc_GJI4_1582_MONOMER or MetaCyc_GJI4_2449_MONOMER or MetaCyc_GJI4_2946_MONOMER

822. MNXR24322_i, EC 3.1.26.12
   5S rRNA + 2 a single-stranded RNA ⇌ 9S rRNA  (intracellular)
   Genes: MetaCyc_GJI4_4638_MONOMER or MetaCyc_GJI4_5808_MONOMER or MetaCyc_GJI4_1012_MONOMER or MetaCyc_GJI4_1582_MONOMER or MetaCyc_GJI4_2449_MONOMER or MetaCyc_GJI4_2946_MONOMER

823. MNXR24323_i, EC 3.1.26.12
   RNase G degradation substrate mRNA ⇌ 2 a single-stranded RNA  (intracellular)
   Genes: MetaCyc_GJI4_4638_MONOMER or MetaCyc_GJI4_5808_MONOMER or MetaCyc_GJI4_1012_MONOMER or MetaCyc_GJI4_1582_MONOMER or MetaCyc_GJI4_2449_MONOMER or MetaCyc_GJI4_2946_MONOMER

824. MNXR38002_i, EC 3.1.13.5
   a tRNA precursor with a short 3' extension ⇌ an uncharged tRNA + a nucleoside monophosphate  (intracellular)

825. MNXR38000_i, EC 2.7.7.56
   ribonucleoside diphosphate + an uncharged tRNA ⇌ a tRNA precursor with a short 3' extension + phosphate  (intracellular)
   Genes: MetaCyc_GJI4_587_MONOMER or MetaCyc_GJI4_3090_MONOMER

826. MNXR37944_i, EC 3.1.13.1
   a tRNA precursor with a 5' extension and a long 3' trailer ⇌ a tRNA precursor with a 5' extension + a nucleoside monophosphate  (intracellular)
   Genes: MetaCyc_GJI4_3494_MONOMER

827. MNXR38001_i, EC 3.1.13.5
   a tRNA precursor with a 5' extension and a short 3' extension ⇌ a tRNA precursor with a 5' extension + a nucleoside monophosphate  (intracellular)

828. MNXR37999_i, EC 2.7.7.56
   ribonucleoside diphosphate + a tRNA precursor with a 5' extension ⇌ a tRNA precursor with a 5' extension and a short 3' extension + phosphate  (intracellular)
   Genes: MetaCyc_GJI4_587_MONOMER or MetaCyc_GJI4_3090_MONOMER

829. MNXR24313_i, EC 3.1.26.12
   a polycistronic tRNA precursor ⇌ a tRNA precursor with a 5' extension and a short 3' extension + a polycistronic tRNA precursor  (intracellular)
   Genes: MetaCyc_GJI4_4638_MONOMER or MetaCyc_GJI4_5808_MONOMER or MetaCyc_GJI4_1012_MONOMER or MetaCyc_GJI4_1582_MONOMER or MetaCyc_GJI4_2449_MONOMER or MetaCyc_GJI4_2946_MONOMER

830. MNXR24306_i, EC 3.1.26.12
   a polycistronic tRNA precursor ⇌ a polycistronic tRNA precursor + a tRNA precursor with a 5' extension and a long 3' trailer  (intracellular)
   Genes: MetaCyc_GJI4_4638_MONOMER or MetaCyc_GJI4_5808_MONOMER or MetaCyc_GJI4_1012_MONOMER or MetaCyc_GJI4_1582_MONOMER or MetaCyc_GJI4_2449_MONOMER or MetaCyc_GJI4_2946_MONOMER

831. MNXR37948_i, EC 3.1.11.-
   DNA ⇌ a nucleoside monophosphate  (intracellular)
   Genes: MetaCyc_GJI4_7266_MONOMER or MetaCyc_GJI4_2260_MONOMER or MetaCyc_GJI4_3078_MONOMER

832. MNXR61639_i, EC 3.1.13.3
   H2O + oligonucleotide ⇌ a nucleoside monophosphate  (intracellular)
   Genes: MetaCyc_GJI4_2979_MONOMER

833. MNXR61637_i, EC 3.1.11.6
   H2O + single-stranded DNA ⇌ a single-stranded oligodeoxyribonucleotide + a nucleoside monophosphate  (intracellular)
   Genes: MetaCyc_GJI4_2813_MONOMER or MetaCyc_GJI4_4530_MONOMER

834. MNXR62670_i, EC 6.2.1.3
   2 H(+) + 3-oxocholest-4-en-26-oate + CoA + ATP ⇌ diphosphate(3-) + AMP + 3-oxocholest-4-en-26-oyl-CoA  (intracellular)
   Genes: MetaCyc_GJI4_7098_MONOMER or MetaCyc_GJI4_5049_MONOMER or MetaCyc_GJI4_5268_MONOMER or MetaCyc_GJI4_47_MONOMER or MetaCyc_GJI4_1567_MONOMER or MetaCyc_GJI4_2015_MONOMER or MetaCyc_GJI4_6432_MONOMER or MetaCyc_GJI4_3555_MONOMER

835. MNXR62726_i, EC 6.2.1.3
   diphosphate(3-) + AMP + eicosapentaenoyl-CoA ⇌ CoA + all-cis-5,8,11,14,17-icosapentaenoate + ATP  (intracellular)
   Genes: MetaCyc_GJI4_7098_MONOMER or MetaCyc_GJI4_5049_MONOMER or MetaCyc_GJI4_5268_MONOMER or MetaCyc_GJI4_47_MONOMER or MetaCyc_GJI4_1567_MONOMER or MetaCyc_GJI4_2015_MONOMER or MetaCyc_GJI4_6432_MONOMER or MetaCyc_GJI4_3555_MONOMER

836. RXN66-483
   a 2-methyl branched 2,3,4-saturated fatty acid: + CoA + ATP ⇌ a 2-methyl branched 2,3,4-saturated fatty acyl-CoA: + diphosphate(3-) + AMP  (intracellular)
   Genes: MetaCyc_GJI4_7098_MONOMER or MetaCyc_GJI4_5049_MONOMER or MetaCyc_GJI4_5268_MONOMER or MetaCyc_GJI4_47_MONOMER or MetaCyc_GJI4_1567_MONOMER or MetaCyc_GJI4_2015_MONOMER or MetaCyc_GJI4_6432_MONOMER or MetaCyc_GJI4_3555_MONOMER

837. MNXR1994_i, EC 6.2.1.3
   caprate + CoA + ATP ⇌ diphosphate(3-) + AMP + decanoyl-CoA  (intracellular)
   Genes: MetaCyc_GJI4_7098_MONOMER or MetaCyc_GJI4_5049_MONOMER or MetaCyc_GJI4_5268_MONOMER or MetaCyc_GJI4_47_MONOMER or MetaCyc_GJI4_1567_MONOMER or MetaCyc_GJI4_2015_MONOMER

838. MNXR2015_i, EC 6.2.1.3
   diphosphate(3-) + AMP + linoleoyl-CoA(4-) ⇌ CoA + linoleate + ATP  (intracellular)
   Genes: MetaCyc_GJI4_7098_MONOMER or MetaCyc_GJI4_5049_MONOMER or MetaCyc_GJI4_5268_MONOMER or MetaCyc_GJI4_47_MONOMER or MetaCyc_GJI4_1567_MONOMER or MetaCyc_GJI4_2015_MONOMER or MetaCyc_GJI4_6432_MONOMER or MetaCyc_GJI4_3555_MONOMER

839. MNXR2041_i, EC 6.2.1.2, 6.2.1.3
   diphosphate(3-) + AMP + octanoyl-CoA(4-) ⇌ CoA + ATP + octanoate  (intracellular)
   Genes: MetaCyc_GJI4_7098_MONOMER or MetaCyc_GJI4_5049_MONOMER or MetaCyc_GJI4_5268_MONOMER or MetaCyc_GJI4_47_MONOMER or MetaCyc_GJI4_1567_MONOMER or MetaCyc_GJI4_2015_MONOMER

840. RXN66-480
   phytenate: C20H37O2 + ATP + CoA ⇌ phytenoyl-CoA: C41H68N7O17P3S + AMP + diphosphate(3-)  (intracellular)
   Genes: MetaCyc_GJI4_7098_MONOMER or MetaCyc_GJI4_5049_MONOMER or MetaCyc_GJI4_5268_MONOMER or MetaCyc_GJI4_47_MONOMER or MetaCyc_GJI4_1567_MONOMER or MetaCyc_GJI4_2015_MONOMER or MetaCyc_GJI4_6432_MONOMER or MetaCyc_GJI4_3555_MONOMER

841. RXN66-484
   pristanate + CoA + ATP ⇌ pristanoyl-CoA + diphosphate(3-) + AMP  (intracellular)
   Genes: MetaCyc_GJI4_7098_MONOMER or MetaCyc_GJI4_5049_MONOMER or MetaCyc_GJI4_5268_MONOMER or MetaCyc_GJI4_47_MONOMER or MetaCyc_GJI4_1567_MONOMER or MetaCyc_GJI4_2015_MONOMER

842. MNXR55353_i, EC 6.2.1.3
   diphosphate(3-) + (Z)-15-tetracosenoyl-CoA + AMP ⇌ CoA + ATP + nervonate  (intracellular)
   Genes: MetaCyc_GJI4_7098_MONOMER or MetaCyc_GJI4_5049_MONOMER or MetaCyc_GJI4_5268_MONOMER or MetaCyc_GJI4_47_MONOMER or MetaCyc_GJI4_1567_MONOMER or MetaCyc_GJI4_2015_MONOMER or MetaCyc_GJI4_6432_MONOMER or MetaCyc_GJI4_3555_MONOMER

843. geranylgeranyl-diphosphate:geranylgeranyl-diphosphate geranylgeranyltransferase, EC 2.5.1.-, 2.5.1.99
   2 Geranylgeranyl diphosphate ⇌ 2 diphosphate(3-) + all-trans-phytoene  (intracellular)
   Genes: MetaCyc_GJI4_5023_MONOMER or MetaCyc_GJI4_6474_MONOMER or MetaCyc_GJI4_2045_MONOMER
   KEGG R07916

844. MNXR62927_i, EC 2.5.1.32
   2 trans,trans,cis-Geranylgeranyl diphosphate ⇌ 2 diphosphate(3-) + 15-cis-phytoene  (intracellular)
   Genes: MetaCyc_GJI4_5023_MONOMER or MetaCyc_GJI4_6474_MONOMER or MetaCyc_GJI4_2045_MONOMER

845. MNXR20434_i, EC 2.7.7.42
   ATP + a glutamine synthase ⇌ diphosphate(3-) + adenylyl-glutamine synthase  (intracellular)
   Genes: MetaCyc_GJI4_3358_MONOMER

846. MNXR62071_i, EC 2.7.7.19
   ATP + messenger RNA ⇌ diphosphate(3-) + messenger RNA  (intracellular)
   Genes: MetaCyc_GJI4_3344_MONOMER

847. MNXR23630_i, EC 2.7.7.66
   diphosphate(3-) + a malonate decarboxylase holo-[acyl-carrier-protein] ⇌ a malonate decarboxylase apo-[acyl-carrier protein] + 2'-(5''-triphosphoribosyl)-3'-dephospho-CoA  (intracellular)
   Genes: MetaCyc_GJI4_1274_MONOMER

848. MNXR14612_i, EC 2.7.7.48, 2.7.7.6
   diphosphate(3-) + RNA ⇌ RNA + ribonucleoside triphosphate  (intracellular)
   Genes: MetaCyc_GJI4_246_MONOMER or MetaCyc_GJI4_247_MONOMER or MetaCyc_GJI4_282_MONOMER or MetaCyc_GJI4_3087_MONOMER

849. MNXR61660_i, EC 3.1.27.1, 3.1.27.5
   RNA + H2O ⇌ a 3' phosphooligonucleotide + nucleoside 3'-phosphate  (intracellular)
   Genes: MetaCyc_GJI4_4638_MONOMER or MetaCyc_GJI4_5808_MONOMER or MetaCyc_GJI4_1582_MONOMER or MetaCyc_GJI4_2449_MONOMER

850. Nucleoside-2',3'-cyclic-phosphate 3'-nucleotidohydrolase, EC 3.1.4.16
   H2O + a nucleoside 2',3'-cyclic phosphate ⇌ H(+) + nucleoside 3'-phosphate  (intracellular)
   Genes: MetaCyc_GJI4_587_MONOMER or MetaCyc_GJI4_724_MONOMER
   KEGG R03423

851. MNXR17217_i, EC 2.7.7.56, 2.7.7.8
   RNA + ribonucleoside diphosphate ⇌ RNA + phosphate  (intracellular)
   Genes: MetaCyc_GJI4_2402_MONOMER or MetaCyc_GJI4_587_MONOMER or MetaCyc_GJI4_3090_MONOMER

852. ATP:nucleoside-diphosphate phosphotransferase, EC 2.7.4.6
   H(+) + ATP + ribonucleoside diphosphate ⇌ ribonucleoside triphosphate + ADP  (intracellular)
   Genes: MetaCyc_GJI4_1921_MONOMER
   KEGG R00331

853. MNXR63945_i, EC 3.1.7.2
   H(+) + diphosphate(3-) + GTP ⇌ H(+) + guanosine 3'-diphosphate 5'-triphosphate + H2O  (intracellular)
   Genes: MetaCyc_GJI4_3086_MONOMER

854. ATP:2,3-dihydroxybenzoate adenylyltransferase, EC 2.7.7.58
   H(+) + ATP + 2,3-dihydroxybenzoate ⇌ diphosphate(3-) + 2,3-dihydroxybenzoyl 5'-adenylate(1-)  (intracellular)
   Genes: MetaCyc_GJI4_1188_MONOMER
   KEGG R01504

855. MNXR21147_i
   AMP + 2,3-dihydroxybenzoate-VibB ⇌ 2,3-dihydroxybenzoyl 5'-adenylate(1-) + a VibB aryl-carrier protein  (intracellular)

856. MNXR21145_i
   2 H2O + dihydroxyphenyl-5-methyloxazoline-VibF + a VibB aryl-carrier protein ⇌ L-threonine zwitterion + 2,3-dihydroxybenzoate-VibB + a NRPS VibF  (intracellular)

857. MNXR21146_i
   bis(3-azaniumylpropyl)azanium + 2,3-dihydroxybenzoate-VibB ⇌ norspermidine-2,3-dihydroxybenzoate + H2O + a VibB aryl-carrier protein  (intracellular)

858. MNXR21148_i
   norspermidine-2,3-dihydroxybenzoate + dihydroxyphenyl-5-methyloxazoline-VibF ⇌ dihydroxyphenyl-5-methyloxazoline-norspermidine-2,3-dihydroxybenzoate + a NRPS VibF  (intracellular)

859. MNXR21149_i
   vibriobactin + a NRPS VibF ⇌ dihydroxyphenyl-5-methyloxazoline-norspermidine-2,3-dihydroxybenzoate + dihydroxyphenyl-5-methyloxazoline-VibF  (intracellular)

860. GTP:GTP guanylyltransferase, EC 2.7.7.65
   2 diphosphate(3-) + c-di-GMP(2-) ⇌ 2 GTP  (intracellular)
   Genes: MetaCyc_GJI4_6879_MONOMER or MetaCyc_GJI4_4372_MONOMER or MetaCyc_GJI4_5179_MONOMER or MetaCyc_GJI4_6463_MONOMER or MetaCyc_GJI4_6477_MONOMER or MetaCyc_GJI4_458_MONOMER or MetaCyc_GJI4_1051_MONOMER or MetaCyc_GJI4_2011_MONOMER or MetaCyc_GJI4_2907_MONOMER
   KEGG R08057

861. MNXR21418_i, EC 2.7.7.80
   a carboxy-adenylated small subunit of molybdopterin synthase + diphosphate(3-) ⇌ a small subunit of molybdopterin synthase + ATP  (intracellular)

862. MNXR63502_i, EC 2.7.7.75
   H(+) + ATP + molybdopterin(3-) ⇌ diphosphate(3-) + adenylyl-molybdopterin  (intracellular)

863. adenylyl-molybdopterin:molybdate molybdate transferase (AMP-forming), EC 2.10.1.1
   H(+) + molybdic acid + adenylyl-molybdopterin ⇌ 3 H(+) + AMP + H2O + MoO2-molybdopterin cofactor  (intracellular)
   Genes: MetaCyc_GJI4_2949_MONOMER
   KEGG R09735

864. MNXR3900_i, EC 3.6.1.-
   H2O + dATP ⇌ H(+) + diphosphate(3-) + dAMP  (intracellular)
   Genes: MetaCyc_GJI4_906_MONOMER

865. MNXR61880_i, EC 2.3.2.8
   protein polypeptide chain + Arg-tRNA(Arg) ⇌ tRNA(Arg) + a [protein]-L-arginine  (intracellular)
   Genes: MetaCyc_GJI4_1639_MONOMER

866. Itaconate:CoA ligase (GDP-forming), EC 6.2.1.4
   H(+) + CoA + itaconate(2-) + GTP ⇌ itaconyl-CoA(5-) + GDP(2-) + phosphate  (intracellular)
   Genes: MetaCyc_GJI4_985_MONOMER
   KEGG R02405

867. MNXR63988_i, EC 1.17.4.-
   H2O + dGDP + an oxidized NrdH glutaredoxin-like protein ⇌ GDP(2-) + a reduced NrdH glutaredoxin-like protein  (intracellular)

868. MNXR62119_i, EC 1.17.4.-
   CDP + an oxidized NrdH glutaredoxin-like protein ⇌ H2O + dCDP + a reduced NrdH glutaredoxin-like protein  (intracellular)

869. MNXR63986_i, EC 1.17.4.-
   UDP + a reduced NrdH glutaredoxin-like protein ⇌ H2O + dUDP + an oxidized NrdH glutaredoxin-like protein  (intracellular)

870. MNXR63987_i, EC 1.17.4.-
   H2O + dADP + an oxidized NrdH glutaredoxin-like protein ⇌ ADP + a reduced NrdH glutaredoxin-like protein  (intracellular)

871. MNXR61575_i, EC 2.4.1.36
   H(+) + alpha-D-glucose 6-phosphate(2-) + GDP-D-glucose ⇌ H(+) + GDP(2-) + alpha,alpha-trehalose 6-phosphate(2-)  (intracellular)
   Genes: MetaCyc_GJI4_5198_MONOMER

872. MNXR55552_i, EC 2.7.6.5
   H(+) + guanosine 3',5'-bis(diphosphate) + AMP ⇌ ATP + GDP(2-)  (intracellular)
   Genes: MetaCyc_GJI4_1504_MONOMER

873. MNXR22870_i, EC 2.4.1.-
   H(+) + alpha,alpha-trehalose 6-phosphate(2-) + ADP ⇌ alpha-D-glucose 6-phosphate(2-) + ADP-D-glucose  (intracellular)
   Genes: MetaCyc_GJI4_5198_MONOMER

874. MNXR21002_i, EC 3.1.1.1
   H(+) + methanol + indole-3-acetate ⇌ methyl indole-3-acetate + H2O  (intracellular)
   Genes: MetaCyc_GJI4_4816_MONOMER or MetaCyc_GJI4_5747_MONOMER

875. MNXR62209_i, EC 3.1.1.1
   H2O + methyl (-)-jasmonate ⇌ H(+) + methanol + jasmonate  (intracellular)
   Genes: MetaCyc_GJI4_4816_MONOMER or MetaCyc_GJI4_5747_MONOMER

876. MNXR24752_i, EC 3.1.1.1
   H(+) + methanol + salicylate ⇌ methyl salicylate + H2O  (intracellular)
   Genes: MetaCyc_GJI4_4816_MONOMER or MetaCyc_GJI4_5747_MONOMER

877. R09093
   (6R)-5,10-methylenetetrahydrofolate + H2O ⇌ formaldehyde + (6S)-5,6,7,8-tetrahydrofolate  (intracellular)
   KEGG R09093

878. MNXR20835_i, EC 5.5.1.-
   H(+) + 4-carboxylatomethylenebut-2-en-4-olide + Cl(-) ⇌ (+)-5-chloromuconolactone  (intracellular)

879. MNXR24052_i
   H(+) + 2-chloro-cis,cis-muconate(2-) ⇌ (+)-5-chloromuconolactone  (intracellular)
   Genes: MetaCyc_GJI4_6976_MONOMER

880. MNXR21792_i
   a DsrC protein with an intramolecular disulfide bond ⇌ a DsrC sulfur carrier protein  (intracellular)

881. MNXR21790_i, EC 1.8.99.1
   3 H2O + [DsrC] persulfide ⇌ HSO(3)(-) + a DsrC sulfur carrier protein  (intracellular)
   Genes: MetaCyc_GJI4_5303_MONOMER or MetaCyc_GJI4_2740_MONOMER

882. MNXR23192_i
   H(+) + HSO(3)(-) ⇌ HSO(3)(-)  (intracellular)

883. MNXR61826_i
   2 H(+) + (3E)-2-oxohex-3-enedioate + HSO(3)(-) ⇌ H(+) + a sulfo-aldehyde intermediate + H2O  (intracellular)

884. MNXR21811_i, EC 1.8.99.1
   3 H2O + [DsrC] persulfide ⇌ HSO(3)(-) + a DsrC protein with an intramolecular disulfide bond  (intracellular)
   Genes: MetaCyc_GJI4_5303_MONOMER or MetaCyc_GJI4_2740_MONOMER

885. MNXR63867_i, EC 2.7.8.30
   UDP + 4-deoxy-4-formamido-α-L-arabinopyranosyl ditrans,octacis-undecaprenyl phosphate ⇌ UDP-4-deoxy-4-formamido-beta-L-arabinose + ditrans,octacis-undecaprenyl phosphate  (intracellular)
   Genes: MetaCyc_GJI4_1968_MONOMER

886. MNXR21031_i
   (5-hydroxyindol-3-yl)acetaldehyde + L-cysteine zwitterion ⇌ 5-hydroxyindole thiazolidine carboxylate + H2O  (intracellular)

887. MNXR49244_i, EC 1.1.5.-
   pyruvate + an electron-transfer-related quinol ⇌ an electron-transfer-related quinone + (R)-lactate  (intracellular)
   Genes: MetaCyc_GJI4_2547_MONOMER

888. MNXR22557_i
   pyruvate + hydroxylamine ⇌ H2O + pyruvate oxime  (intracellular)

889. RXN-13908
   10-formyltetrahydrofolate-4a-carbinolamine: C20H21N7O8 ⇌ q-10-formyldihydrofolate: C20H19N7O7 + H2O  (intracellular)
   Genes: MetaCyc_GJI4_10_MONOMER

890. MNXR55516_i, EC 1.1.5.3, 1.1.99.5
   Ubiquinone-8 + sn-glycerol 3-phosphate(2-) ⇌ ubiquinol-8 + glycerone phosphate  (intracellular)
   Genes: MetaCyc_GJI4_4729_MONOMER or MetaCyc_GJI4_952_MONOMER

891. MNXR61487_i, EC 2.1.1.63
   a DNA containing 6-O-methylguanine + peptidyl-cysteine ⇌ DNA (without 6-O-methylguanine) + a protein-S-methyl-L-cysteine  (intracellular)
   Genes: MetaCyc_GJI4_465_MONOMER or MetaCyc_GJI4_2829_MONOMER

892. RXN-13805
   hexadecanedioyl-CoA: C37H60N7O19P3S + sn-glycerol 3-phosphate(2-) ⇌ CoA + 1-C16:0-DCA-2-LPA: C19H35O9P  (intracellular)
   Genes: MetaCyc_GJI4_1021_MONOMER or MetaCyc_GJI4_2825_MONOMER or MetaCyc_GJI4_2937_MONOMER

893. MNXR63856_i
   sn-glycerol 1-phosphate(2-) + a diacylglycerol prolipoprotein ⇌ a prolipoprotein + sn-glycerol 3-phosphate(2-)  (intracellular)
   Genes: MetaCyc_GJI4_2725_MONOMER

894. MNXR61799_i, EC 3.4.23.36
   a prolipoprotein + H2O ⇌ a cleaved lipoprotein signal peptide + lipoprotein  (intracellular)
   Genes: MetaCyc_GJI4_2781_MONOMER

895. MNXR61965_i, EC 5.3.1.12
   keto-D-fructuronate ⇌ D-glucuronate  (intracellular)

896. MNXR62278_i, EC 3.4.16.4
   H(+) + a peptidoglycan with D,D cross-link (S. aureus) + 4 D-alanine zwitterion + Undecaprenyl diphosphate ⇌ 2 a peptidoglycan dimer (S. aureus) + 3 H2O  (intracellular)
   Genes: MetaCyc_GJI4_5375_MONOMER or MetaCyc_GJI4_2887_MONOMER or MetaCyc_GJI4_732_MONOMER

897. MNXR19851_i, EC 3.4.16.4
   D-alanine zwitterion + a N-acetylglucosamine--N-acetylmuramyl-(tetrapeptide) pyrophosphoryl-undecaprenol ⇌ a lipid II + H2O  (intracellular)
   Genes: MetaCyc_GJI4_5375_MONOMER or MetaCyc_GJI4_2887_MONOMER or MetaCyc_GJI4_732_MONOMER

898. MNXR62358_i, EC 3.4.16.4
   H(+) + a peptidoglycan with D,D cross-link (E. faecium) + 4 D-alanine zwitterion + Undecaprenyl diphosphate ⇌ 2 a peptidoglycan dimer (E. faeciums) + 3 H2O  (intracellular)
   Genes: MetaCyc_GJI4_5375_MONOMER or MetaCyc_GJI4_2887_MONOMER or MetaCyc_GJI4_732_MONOMER

899. MNXR62348_i, EC 3.4.16.4
   a peptidoglycan dimer (meso-diaminopimelate containing) + 2 H2O ⇌ a peptidoglycan with D,D cross-links (meso-diaminopimelate containing) + 2 D-alanine zwitterion + Undecaprenyl diphosphate  (intracellular)
   Genes: MetaCyc_GJI4_5375_MONOMER or MetaCyc_GJI4_2887_MONOMER or MetaCyc_GJI4_732_MONOMER

900. MNXR19855_i, EC 3.4.17.13
   D-alanine zwitterion + N-Acetyl-D-glucosaminyl-N-acetylmuramoyl-L-Ala-D-glutamyl-6-carboxy-L-lysine ⇌ N-Acetyl-D-glucosaminyl-N-acetylmuramoyl-L-Ala-D-glutamyl-6-carboxy-L-lysyl-D-alanine + H2O  (intracellular)
   Genes: MetaCyc_GJI4_2082_MONOMER

901. D-Ala-D-Ala dipeptidase, EC 3.4.13.22, 3.4.17.14
   H2O + D-alanyl-D-alanine ⇌ 2 D-alanine zwitterion  (intracellular)
   Genes: MetaCyc_GJI4_5397_MONOMER
   KEGG R07651